Phenylobacterium-zucineum (paromita98/RECONSTRUCTION-OF-GENOME-SCALE-METABOLIC-MODEL): tropane alkaloids biosynthesis
Organism: Phenylobacterium zucineum
13 reactions and 3 genes.

1. Phenyllactate:NAD+ oxidoreductase, EC 1.1.1.110, 1.1.1.222
   NAD + PLCT <=> H+ + NADH + Phenylpyruvate  (cytosol)
   MetaNetX MNXR106955

2. L-Phenylalanine:2-oxoglutarate aminotransferase, EC 2.6.1.1, 2.6.1.57, 2.6.1.27
   2-Oxoglutarate + L-Phenylalanine <=> L-Glutamate + Phenylpyruvate  (cytosol)
   Genes: NC_011144_1_1853966_1852809 or NC_011144_1_2597668_2598834
   MetaNetX MNXR102631

3. L-Tyrosine:2-oxoglutarate aminotransferase, EC 2.6.1.1
   2-Oxoglutarate + L-Tyrosine <=> L-Glutamate + p-hydroxyphenylpyruvate  (cytosol)
   Genes: NC_011144_1_1853966_1852809 or NC_011144_1_2597668_2598834
   KEGG R00734; MetaNetX MNXR105000

4. 2-keto-4-methylthiobutyrate transamination, EC 2.6.1.57
   L-Glutamate + 4-methylthio 2-oxobutyrate <=> 2-Oxoglutarate + L-Methionine  (cytosol)
   Genes: NC_011144_1_1853966_1852809
   KEGG R07396; MetaNetX MNXR95923

5. L-Hyoscyamine,2-oxoglytarate:oxygen oxidoreductase ((6S)-hydroxylating), EC 1.14.11.11
   O2 + 2-Oxoglutarate + Daturine => CO2 + Succinate + (6S)-Hydroxyhyoscyamine  (cytosol)
   Genes: NC_011144_1_287884_287204
   KEGG R03812; MetaNetX MNXR108445

6. L-Hyoscyamine,2-oxoglytarate:oxygen oxidoreductase ((6S)-hydroxylating), EC 1.14.11.11
   O2 + 2-Oxoglutarate + Daturine => CO2 + Succinate + Anisodamine  (cytosol)
   Genes: NC_011144_1_287884_287204

7. 4-hydroxyphenyllactate:NAD+ oxidoreductase, EC 1.1.1.110, 1.1.1.222
   NAD + HPL <=> H+ + NADH + p-hydroxyphenylpyruvate  (cytosol)
   KEGG R03336; MetaNetX MNXR94842

8. (R)-3-(4-hydroxyphenyl)lactate:NAD+ 2-oxidoreductase, EC 1.1.1.110, 1.1.1.222
   NAD + (R)-3-(4-Hydroxyphenyl)lactate <=> H+ + NADH + p-hydroxyphenylpyruvate  (cytosol)
   KEGG R03337; MetaNetX MNXR108103

9. 4-Hydroxyphenyllactate:NADP+ oxidoreductase, EC 1.1.1.110, 1.1.1.222
   NADP + HPL <=> H+ + NADPH + p-hydroxyphenylpyruvate  (cytosol)
   KEGG R03338; MetaNetX MNXR108104

10. (R)-3-(4-hydroxyphenyl)lactate:NADP+ 2-oxidoreductase, EC 1.1.1.110, 1.1.1.222
   NADP + (R)-3-(4-Hydroxyphenyl)lactate <=> H+ + NADPH + p-hydroxyphenylpyruvate  (cytosol)
   KEGG R03339; MetaNetX MNXR108105

11. Phenyllactate:NADP+ oxidoreductase, EC 1.1.1.110, 1.1.1.222
   NADP + PLCT <=> H+ + NADPH + Phenylpyruvate  (cytosol)
   MetaNetX MNXR106956

12. L-arogenate:2-oxoglutarate aminotransferase, EC 2.6.1.78
   Oxaloacetate + Pretyrosine <=> L-Aspartate + Prephenate  (cytosol)
   Genes: NC_011144_1_1853966_1852809 or NC_011144_1_2597668_2598834
   KEGG R01731; MetaNetX MNXR107146

13. Indolelactate:NAD+ oxidoreductase, EC 1.1.1.110, 1.1.1.222
   NAD + Indolelactate <=> H+ + NADH + Indolepyruvate  (cytosol)
   KEGG R01971; MetaNetX MNXR107253